One subsystem of iPN730 (itsamit/Lachancea-kluyveri), a genome-scale metabolic model of an organism or community that the file does not name: 8 reactions and 9 genes.
The model file names no subsystems; reactions are grouped by the subsystem or pathway that their identifiers have in BiGG, VMH, KEGG or MetaCyc, so a group may be only a fragment of its pathway.

1. isocitrate dehydrogenase NADP, EC 1.1.1.42
   Isocitrate + NADP -> 2_Oxoglutarate + CO2 + NADPH  (cytosol)
   Genes: PCCGCIGL_03034

2. Isocitrate dehydrogenase NADP, EC 1.1.1.42
   Isocitrate + NADP -> 2_Oxoglutarate + CO2 + NADPH  (mitochondria)
   Genes: PCCGCIGL_06889

3. gamma glutamylcysteine synthetase, EC 6.3.2.2
   ATP + L_Cysteine + L_Glutamate -> ADP + gamma_Glutamylcysteine + H plus + Phosphate  (cytosol)
   Genes: PCCGCIGL_02846

4. glutathione synthetase, EC 6.3.2.3
   ATP + gamma_Glutamylcysteine + Glycine -> ADP + GSH + H plus + Phosphate  (cytosol)
   Genes: PCCGCIGL_01352

5. glutathione peridoxase, EC 1.11.1.9
   2 GSH + H2O2 <-> Oxidized_glutathione + 2 H2O  (cytosol)
   Genes: PCCGCIGL_01653 or PCCGCIGL_00362

6. glutathione oxidoreductase, EC 1.6.4.2, 1.8.1.7
   Oxidized_glutathione + H plus + NADPH -> 2 GSH + NADP  (cytosol)
   Genes: PCCGCIGL_01653 or PCCGCIGL_07772 or PCCGCIGL_07265

7. glutathione peroxidase mitochondria, EC 1.11.1.9
   2 GSH + H2O2 <-> Oxidized_glutathione + 2 H2O  (mitochondria)
   Genes: PCCGCIGL_07349

8. glutathione oxidoreductase, EC 1.6.4.2, 1.8.1.7
   Oxidized_glutathione + H plus + NADPH -> 2 GSH + NADP  (mitochondria)
   Genes: PCCGCIGL_07265 or PCCGCIGL_07349

Genes: PCCGCIGL_03034, PCCGCIGL_06889, PCCGCIGL_01653, PCCGCIGL_00362, PCCGCIGL_02846, PCCGCIGL_07349, PCCGCIGL_01352, PCCGCIGL_07772, PCCGCIGL_07265

Subsystem: Glutathione metabolism